B. fragilis H1 (complicatedZ/CGP): Glycerophospholipid metabolism
Organism: an organism or community that the file does not name
4 reactions and 2 genes.
The model file names no subsystems; reactions are grouped by the subsystem or pathway that their identifiers have in BiGG, VMH, KEGG or MetaCyc, so a group may be only a fragment of its pathway.

reaction | equation | compartment | EC | gene rule | PMID
sn-Glycero-3-phosphocholine glycerophosphohydrolase | H2O + Glycerophosphocholine => H+ + Glycerol-3-phosphate + Choline | cytosol | 3.1.4.2, 3.1.4.46 | PNMNFOCC_01012 | -
sn-Glycerol-3-phosphate:NADP+ 2-oxidoreductase | NADP + Glycerol-3-phosphate <=> NADPH + H+ + Glycerone-phosphate | cytosol | 1.1.1.94 | PNMNFOCC_01602 | -
sn-Glycerol-3-phosphate:NAD+ 2-oxidoreductase | NAD + Glycerol-3-phosphate <=> NADH + H+ + Glycerone-phosphate | cytosol | 1.1.1.8, 1.1.1.94 | PNMNFOCC_01602 | -
sn-Glycero-3-phosphoethanolamine glycerophosphohydrolase | H2O + Glycerophosphoethanolamine => H+ + Glycerol-3-phosphate + Aminoethanol | cytosol | 3.1.4.2, 3.1.4.46 | PNMNFOCC_01012 | -